# Novobiocin biosynthesis - Corynebacterium pseudotuberculosis 31
KEGG pathway cop00401
Organism: Corynebacterium pseudotuberculosis 31 (Prokaryotes > Bacteria > Actinomycetota > Corynebacterium)
Genes are placed on KEGG's reference pathway by orthology. The organism may not use every step.
Class: Metabolism > Biosynthesis of other secondary metabolites

[Reactions]
  L-Tyrosine <=> 3-(4-Hydroxyphenyl)pyruvate. L-Tyrosine + 2-Oxoglutarate <=> 3-(4-Hydroxyphenyl)pyruvate + L-Glutamate (R00734, EC 2.6.1.9). Catalysed by histidinol-phosphate aminotransferase: hisC (CP31_00700), CP31_07260, CP31_07840.
  Prephenate => 3-(4-Hydroxyphenyl)pyruvate. Prephenate + NAD+ <=> 3-(4-Hydroxyphenyl)pyruvate + CO2 + NADH + H+ (R01728, EC 1.3.1.12). Catalysed by prephenate dehydrogenase: CP31_00990.
